One subsystem of AGORA2 Bifidobacterium breve 12L, a genome-scale metabolic model of Bifidobacterium breve 12L, version 2.01: 4 reactions and 3 genes.

- Adenine + 5-Phospho-alpha-D-ribose 1-diphosphate => AMP + Diphosphate in the cytosol. Adenine Phosphoribosyltransferase (EC 2.4.2.7, 2.4.2.8), encoded by B12L_RS04750. Rhea 16612; KEGG R00190; MetaNetX MNXR95482.
- Guanine + 5-Phospho-alpha-D-ribose 1-diphosphate => GMP + Diphosphate in the cytosol. Guanine Phosphoribosyltransferase (EC 2.4.2.22, 2.4.2.7, 2.4.2.8), encoded by B12L_RS07165. Rhea 25427; KEGG R01229; MetaNetX MNXR100409.
- Hypoxanthine + 5-Phospho-alpha-D-ribose 1-diphosphate => IMP + Diphosphate in the cytosol. Hypoxanthine Phosphoribosyltransferase (Hypoxanthine) (EC 2.4.2.8), encoded by B12L_RS07165. Rhea 17976; KEGG R01132; MetaNetX MNXR100752.
- 5-Phospho-alpha-D-ribose 1-diphosphate + uracil => Diphosphate + UMP in the cytosol. uracil phosphoribosyltransferase (EC 2.4.2.9), encoded by B12L_RS08640 and unknown gene. KEGG R00966; MetaNetX MNXR105142.

Genes: B12L_RS04750, B12L_RS07165, B12L_RS08640

Subsystem: Nucleotide salvage pathway